Pathway: Metabolic pathways - Sphingomonas alpina (part 8 of 8)
KEGG pathway spap01100
Organism: Sphingomonas alpina (Prokaryotes > Bacteria > Alphaproteobacteria > Sphingomonas)
Derived from the reference map by orthology, which does not show that the pathway is active here.

[Further reactions]
* Glutathione <=> (5-L-Glutamyl)-L-amino acid. Glutathione + L-Amino acid <=> Cys-Gly + (5-L-Glutamyl)-L-amino acid (R01262, EC 2.3.2.2). Catalysed by gamma-glutamyltranspeptidase / glutathione hydrolase: ggt.
* Glutathione <=> R-S-Glutathione. RX + Glutathione <=> Halide + R-S-Glutathione (R03522, EC 2.5.1.18). Catalysed by glutathione S-transferase: H3Z74_00160, H3Z74_02555, H3Z74_02600, H3Z74_03575, H3Z74_03600, H3Z74_04370, H3Z74_07795, H3Z74_07875, H3Z74_09310, H3Z74_12235, H3Z74_12490, H3Z74_15070, H3Z74_15190, H3Z74_15300, H3Z74_16655, gstA (H3Z74_16795), H3Z74_17020, H3Z74_18390, H3Z74_18425, H3Z74_21145, H3Z74_23900.
* R-S-Glutathione <=> R-S-Cysteinylglycine. R-S-Glutathione + H2O <=> R-S-Cysteinylglycine + L-Glutamate (R03916, EC 2.3.2.2). Catalysed by gamma-glutamyltranspeptidase / glutathione hydrolase: ggt.
* R-S-Cysteinylglycine <=> S-Substituted L-cysteine. R-S-Cysteinylglycine + H2O <=> S-Substituted L-cysteine + Glycine (R04951, EC 3.4.11.1, 3.4.11.2). Catalysed by leucyl aminopeptidase: H3Z74_08930, H3Z74_10570; aminopeptidase N: pepN.
* Glutathione disulfide <=> Glutathione. 2 Glutathione + NADP+ <=> Glutathione disulfide + NADPH + H+ (R00115, EC 1.8.1.7). Catalysed by glutathione reductase (NADPH): gorA (H3Z74_01330).
* Glutathione disulfide <=> Glutathione. Hydrogen peroxide + 2 Glutathione <=> Glutathione disulfide + 2 H2O (R00274, EC 1.11.1.9). Catalysed by glutathione peroxidase: H3Z74_08665.
* Glutathione disulfide <=> Glutathione. 2 Glutathione + ROOH <=> Glutathione disulfide + H2O + ROH (R12578, EC 1.11.1.27). Catalysed by glutaredoxin/glutathione-dependent peroxiredoxin: H3Z74_07695.
* Nitroalkane <=> Nitrite. Ethylnitronate + Oxygen + Reduced FMN <=> Acetaldehyde + Nitrite + FMN + H2O (R00025, EC 1.13.12.16). Catalysed by nitronate monooxygenase: H3Z74_01560, H3Z74_06695, H3Z74_08190.
* Peptide <=> L-Proline. Peptide + H2O <=> L-Proline + Peptide (R00135, EC 3.4.11.5). Catalysed by proline iminopeptidase: pip (H3Z74_05555).
* 4-Hydroxy-2-oxoglutarate <=> Glyoxylate. 4-Hydroxy-2-oxoglutarate <=> Pyruvate + Glyoxylate (R00470, EC 4.1.3.42). Catalysed by 2-dehydro-3-deoxyphosphogluconate aldolase / (4S)-4-hydroxy-2-oxoglutarate aldolase: eda.
* L-Asparagine <=> L-Aspartate. L-Asparagine + H2O <=> L-Aspartate + Ammonia (R00485, EC 3.5.1.1). Catalysed by L-asparaginase / beta-aspartyl-peptidase: H3Z74_18895.
* L-Asparagine <=> L-Aspartate. ATP + L-Aspartate + L-Glutamine + H2O <=> AMP + Diphosphate + L-Asparagine + L-Glutamate (R00578, EC 6.3.5.4). Catalysed by asparagine synthase (glutamine-hydrolysing): H3Z74_01815, H3Z74_02745, H3Z74_03640, H3Z74_05370, H3Z74_05765, H3Z74_07290, H3Z74_11175, asnB (H3Z74_12650).
* ITP <=> IMP. ITP + H2O <=> IMP + Diphosphate (R00720, EC 3.6.1.66). Catalysed by XTP/dITP diphosphohydrolase: rdgB; nucleoside triphosphate diphosphatase: mazG.
* ITP <=> IDP. ATP + IDP <=> ADP + ITP (R00722, EC 2.7.4.6). Catalysed by nucleoside-diphosphate kinase: ndk.
* Ethanol <=> Acetaldehyde. Ethanol + NAD+ <=> Acetaldehyde + NADH + H+ (R00754, EC 1.1.1.1). Catalysed by S-(hydroxymethyl)glutathione dehydrogenase / alcohol dehydrogenase: H3Z74_06805, H3Z74_10995.
* Dolichyl phosphate D-mannose <=> GDP-mannose + Dolichyl phosphate. GDP-mannose + Dolichyl phosphate <=> GDP + Dolichyl phosphate D-mannose (R01009, EC 2.4.1.83). Catalysed by dolichol-phosphate mannosyltransferase: H3Z74_14815.
* D-Ribose <=> D-Ribose 5-phosphate. ATP + D-Ribose <=> ADP + D-Ribose 5-phosphate (R01051, EC 2.7.1.15). Catalysed by ribokinase: H3Z74_06615.
* ADP-ribose <=> D-Ribose 5-phosphate. ADP-ribose + H2O <=> AMP + D-Ribose 5-phosphate (R01054, EC 3.6.1.13, 3.6.1.-). Catalysed by ADP-ribose diphosphatase: H3Z74_19430.
* Acyl-[acyl-carrier protein] <=> trans-2,3-Dehydroacyl-[acyl-carrier protein]. Acyl-[acyl-carrier protein] + NADP+ <=> trans-2,3-Dehydroacyl-[acyl-carrier protein] + NADPH + H+ (R01404, EC 1.3.1.10). Catalysed by enoyl-[acyl-carrier protein] reductase I: fabI.
* 1,4-beta-D-Xylan <=> D-Xylose. D-Xylose + 1,4-beta-D-Xylan <=> 1,4-beta-D-Xylan + H2O (R01433, EC 3.2.1.37). Catalysed by xylan 1,4-beta-xylosidase: H3Z74_12395, H3Z74_12400, H3Z74_23405.
* D-Xylose <=> D-Xylonolactone. D-Xylose + NAD+ <=> D-Xylonolactone + NADH + H+ (R01429, EC 1.1.1.175). Catalysed by D-xylose 1-dehydrogenase: H3Z74_12335.
* D-Xylonolactone <=> D-Xylonate. D-Xylonolactone + H2O <=> D-Xylonate (R02427, EC 3.1.1.110). Catalysed by xylono-1,5-lactonase: H3Z74_12340.
* D-Xylonate <=> 2-Dehydro-3-deoxy-D-xylonate. D-Xylonate <=> 2-Dehydro-3-deoxy-D-xylonate + H2O (R02429, EC 4.2.1.82). Catalysed by xylonate dehydratase: H3Z74_00280.
* Cob(I)alamin <=> Cobamide coenzyme. ATP + Cob(I)alamin <=> Triphosphate + Cobamide coenzyme (R01492, EC 2.5.1.17). Catalysed by cob(I)alamin adenosyltransferase: H3Z74_19925.
* Deoxycytidine <=> dCMP. dCMP + H2O <=> Deoxycytidine + Orthophosphate (R01664, EC 3.1.3.5). Catalysed by 5'/3'-nucleotidase: surE.
* Pyridoxal <=> Pyridoxamine. Pyridoxamine + H2O + Oxygen <=> Pyridoxal + Ammonia + Hydrogen peroxide (R01710, EC 1.4.3.5). Catalysed by pyridoxamine 5'-phosphate oxidase: pdxH.
* Pyridoxal <=> Pyridoxine. Pyridoxine + Oxygen <=> Pyridoxal + Hydrogen peroxide (R01711, EC 1.4.3.5). Catalysed by pyridoxamine 5'-phosphate oxidase: pdxH.
* (R)-S-Lactoylglutathione <=> (R)-Lactate. (R)-S-Lactoylglutathione + H2O <=> Glutathione + (R)-Lactate (R01736, EC 3.1.2.6). Catalysed by hydroxyacylglutathione hydrolase: gloB (H3Z74_01555), H3Z74_21380.
* O-Acetyl-L-homoserine <=> L-Homoserine. Acetyl-CoA + L-Homoserine <=> CoA + O-Acetyl-L-homoserine (R01776, EC 2.3.1.31). Catalysed by homoserine O-acetyltransferase/O-succinyltransferase: H3Z74_02700, H3Z74_20275.
* Imidazole-4-acetaldehyde <=> Imidazole-4-acetate. Imidazole-4-acetaldehyde + NAD+ + H2O <=> Imidazole-4-acetate + NADH + H+ (R04065, EC 1.2.1.3). Catalysed by aldehyde dehydrogenase (NAD+): H3Z74_12020.
* Mannitol <=> D-Mannitol 1-phosphate. D-Mannitol 1-phosphate + H2O <=> Mannitol + Orthophosphate (R02167, EC 3.1.3.22). Catalysed by mannitol-1-/sugar-/sorbitol-6-phosphatase: H3Z74_13030.
* Arachidonate <=> Phosphatidylcholine. Phosphatidylcholine + H2O <=> 1-Acyl-sn-glycero-3-phosphocholine + Arachidonate (R01317, EC 3.1.1.4). Catalysed by phospholipase A1/A2: H3Z74_21285.
* Nicotinamide-beta-riboside <=> Nicotinamide D-ribonucleotide. Nicotinamide D-ribonucleotide + H2O <=> Nicotinamide-beta-riboside + Orthophosphate (R02323, EC 3.1.3.5). Catalysed by 5'/3'-nucleotidase: surE.
* Nicotinamide D-ribonucleotide <=> NAD+. NAD+ + H2O <=> AMP + Nicotinamide D-ribonucleotide (R00103, EC 3.6.1.22, 3.6.1.9). Catalysed by NAD+ diphosphatase: nudC; nucleoside triphosphate diphosphatase: mazG.
* Nicotinamide D-ribonucleotide <=> NAD+. ATP + Nicotinamide D-ribonucleotide <=> Diphosphate + NAD+ (R00137, EC 2.7.7.1, 2.7.7.18). Catalysed by nicotinate-nucleotide adenylyltransferase: H3Z74_22880; HTH-type transcriptional regulator, transcriptional repressor of NAD biosynthesis genes: H3Z74_17410.
* Nicotinamide D-ribonucleotide <=> Nicotinate D-ribonucleotide. Nicotinamide D-ribonucleotide + H2O <=> Nicotinate D-ribonucleotide + Ammonia (R02322, EC 3.5.1.42). Catalysed by nicotinamide-nucleotide amidase: H3Z74_09040.
* Nicotinamide-beta-riboside <=> Nicotinamide D-ribonucleotide. ATP + Nicotinamide-beta-riboside <=> ADP + Nicotinamide D-ribonucleotide (R02324, EC 2.7.1.22). Catalysed by HTH-type transcriptional regulator, transcriptional repressor of NAD biosynthesis genes: H3Z74_17410.
* L-Rhamnose <=> L-Rhamnulose (R02437, EC 5.3.1.14). Catalysed by L-rhamnose isomerase / sugar isomerase: H3Z74_19545.
* Deoxycytidine <=> Deoxyuridine. Deoxycytidine + H2O <=> Deoxyuridine + Ammonia (R02485, EC 3.5.4.5). Catalysed by cytidine deaminase: H3Z74_05695.
* Deoxyuridine <=> dUMP. ATP + Deoxyuridine <=> ADP + dUMP (R02099, EC 2.7.1.21). Catalysed by thymidine kinase: H3Z74_19325.
* Deoxyuridine <=> dUMP. dUMP + H2O <=> Deoxyuridine + Orthophosphate (R02102, EC 3.1.3.5). Catalysed by 5'/3'-nucleotidase: surE.
* (R)-S-Lactoylglutathione <=> Methylglyoxal. (R)-S-Lactoylglutathione <=> Glutathione + Methylglyoxal (R02530, EC 4.4.1.5). Catalysed by lactoylglutathione lyase: H3Z74_01565.
* beta-D-Fructose 6-phosphate <=> alpha-D-Glucose 6-phosphate. alpha-D-Glucose 6-phosphate <=> beta-D-Fructose 6-phosphate (R02740, EC 5.3.1.9). Catalysed by glucose-6-phosphate isomerase: pgi.
* 2-Deoxy-D-ribose 5-phosphate <=> Deoxyribose. 2-Deoxy-D-ribose 5-phosphate + ADP <=> Deoxyribose + ATP (R02750, EC 2.7.1.15). Catalysed by ribokinase: H3Z74_06615.
* 3-Oxoacyl-[acyl-carrier protein] <=> (3R)-3-Hydroxyacyl-[acyl-carrier protein]. (3R)-3-Hydroxyacyl-[acyl-carrier protein] + NADP+ <=> 3-Oxoacyl-[acyl-carrier protein] + NADPH + H+ (R02767, EC 1.1.1.100). Catalysed by 3-oxoacyl-[acyl-carrier protein] reductase: H3Z74_01220, H3Z74_04325, H3Z74_06350, H3Z74_07965, fabG, H3Z74_13960, H3Z74_17905, H3Z74_18565, H3Z74_20890, H3Z74_23295.
* (3R)-3-Hydroxyacyl-[acyl-carrier protein] <=> trans-2,3-Dehydroacyl-[acyl-carrier protein]. (3R)-3-Hydroxyacyl-[acyl-carrier protein] <=> trans-2,3-Dehydroacyl-[acyl-carrier protein] + H2O (R10208, EC 4.2.1.59). Catalysed by 3-hydroxyacyl-[acyl-carrier-protein] dehydratase: fabZ.
* UDP-N-acetylmuramoyl-L-alanine <=> UDP-N-acetylmuramoyl-L-alanyl-D-glutamate. ATP + UDP-N-acetylmuramoyl-L-alanine + D-Glutamate <=> ADP + Orthophosphate + UDP-N-acetylmuramoyl-L-alanyl-D-glutamate (R02783, EC 6.3.2.9). Catalysed by UDP-N-acetylmuramoylalanine--D-glutamate ligase: H3Z74_04715.
* UDP-N-acetylmuramoyl-L-alanyl-gamma-D-glutamyl-L-lysine <=> UDPMurNAc(oyl-L-Ala-D-gamma-Glu-L-Lys-D-Ala-D-Ala). ATP + UDP-N-acetylmuramoyl-L-alanyl-gamma-D-glutamyl-L-lysine + D-Alanyl-D-alanine <=> ADP + Orthophosphate + UDPMurNAc(oyl-L-Ala-D-gamma-Glu-L-Lys-D-Ala-D-Ala) (R04573, EC 6.3.2.10). Catalysed by UDP-N-acetylmuramoyl-tripeptide--D-alanyl-D-alanine ligase: H3Z74_04705.
* UDPMurNAc(oyl-L-Ala-D-gamma-Glu-L-Lys-D-Ala-D-Ala) <=> MurAc(oyl-L-Ala-D-gamma-Glu-L-Lys-D-Ala-D-Ala)-diphospho-undecaprenol. UDPMurNAc(oyl-L-Ala-D-gamma-Glu-L-Lys-D-Ala-D-Ala) + di-trans,poly-cis-Undecaprenyl phosphate <=> UMP + MurAc(oyl-L-Ala-D-gamma-Glu-L-Lys-D-Ala-D-Ala)-diphospho-undecaprenol (R05629, EC 2.7.8.13). Catalysed by phospho-N-acetylmuramoyl-pentapeptide-transferase: H3Z74_04710.
* MurAc(oyl-L-Ala-D-gamma-Glu-L-Lys-D-Ala-D-Ala)-diphospho-undecaprenol <=> Undecaprenyl-diphospho-N-acetylmuramoyl-(N-acetylglucosamine)-L-alanyl-gamma-D-glutamyl-L-lysyl-D-alanyl-D-alanine. MurAc(oyl-L-Ala-D-gamma-Glu-L-Lys-D-Ala-D-Ala)-diphospho-undecaprenol + UDP-N-acetyl-alpha-D-glucosamine <=> Undecaprenyl-diphospho-N-acetylmuramoyl-(N-acetylglucosamine)-L-alanyl-gamma-D-glutamyl-L-lysyl-D-alanyl-D-alanine + UDP (R05662, EC 2.4.1.227). Catalysed by UDP-N-acetylglucosamine--N-acetylmuramyl-(pentapeptide) pyrophosphoryl-undecaprenol N-acetylglucosamine transferase: murG.
* XTP <=> Xanthosine 5'-phosphate. XTP + H2O <=> Xanthosine 5'-phosphate + Diphosphate (R02720, EC 3.6.1.66). Catalysed by XTP/dITP diphosphohydrolase: rdgB.
* Pantetheine <=> Pantetheine 4'-phosphate. ATP + Pantetheine <=> ADP + Pantetheine 4'-phosphate (R02971, EC 2.7.1.33). Catalysed by type III pantothenate kinase: H3Z74_10710.
* Leukotriene B4 <=> Leukotriene A4. Leukotriene A4 + H2O <=> Leukotriene B4 (R03057, EC 3.3.2.6). Catalysed by leukotriene-A4 hydrolase: H3Z74_01875.
* UDP-N-acetylmuramoyl-L-alanine <=> UDP-N-acetylmuramate. ATP + UDP-N-acetylmuramate + L-Alanine <=> ADP + Orthophosphate + UDP-N-acetylmuramoyl-L-alanine (R03193, EC 6.3.2.8). Catalysed by UDP-N-acetylmuramate--alanine ligase: H3Z74_01610, H3Z74_04730.
* 4-Trimethylammoniobutanal <=> 4-Trimethylammoniobutanoate. 4-Trimethylammoniobutanal + NAD+ + H2O <=> 4-Trimethylammoniobutanoate + NADH + H+ (R03283, EC 1.2.1.3). Catalysed by aldehyde dehydrogenase (NAD+): H3Z74_12020.
* 2-Carboxy-2,5-dihydro-5-oxofuran-2-acetate <=> 2-Oxo-2,3-dihydrofuran-5-acetate. 2-Carboxy-2,5-dihydro-5-oxofuran-2-acetate <=> 2-Oxo-2,3-dihydrofuran-5-acetate + CO2 (R03470, EC 4.1.1.44). Catalysed by 4-carboxymuconolactone decarboxylase: H3Z74_15085, H3Z74_22380.
* 3'-AMP <=> Adenosine. 3'-AMP + H2O <=> Adenosine + Orthophosphate (R01562, EC 3.1.3.6). Catalysed by 5'/3'-nucleotidase: surE.
* 3'-UMP <=> Uridine. 3'-UMP + H2O <=> Uridine + Orthophosphate (R01877, EC 3.1.3.6). Catalysed by 5'/3'-nucleotidase: surE.
* Carbamate <=> Carbamoyl phosphate. ATP + Carbamate <=> ADP + Carbamoyl phosphate (R01395, EC 6.3.5.5). Catalysed by carbamoyl-phosphate synthase large subunit: carB; carbamoyl-phosphate synthase small subunit: carA.
* D-Allose 6-phosphate <=> D-Allulose 6-phosphate (R09030, EC 5.3.1.6). Catalysed by ribose 5-phosphate isomerase B: rpiB.
* Linoleate <=> Phosphatidylcholine. Phosphatidylcholine + H2O <=> 1-Acyl-sn-glycero-3-phosphocholine + Linoleate (R07064, EC 3.1.1.4). Catalysed by phospholipase A1/A2: H3Z74_21285.
* 5,6-Dihydroxyindole <=> Indole-5,6-quinone. 2 5,6-Dihydroxyindole + Oxygen <=> 2 Indole-5,6-quinone + 2 H2O (R04884, EC 1.14.18.1). Catalysed by tyrosinase: H3Z74_20035.
* Phylloquinone <=> Phylloquinol. Phylloquinone + NADH + H+ <=> Phylloquinol + NAD+ (R03816, EC 1.6.5.2). Catalysed by NAD(P)H dehydrogenase (quinone): H3Z74_03275, H3Z74_05175, H3Z74_16490; NAD(P)H dehydrogenase (quinone): wrbA; NAD(P)H dehydrogenase (quinone): H3Z74_12440.
* Glutaminyl-tRNA <=> L-Glutamyl-tRNA(Gln). Glutaminyl-tRNA + L-Glutamate + Orthophosphate + ADP <=> L-Glutamyl-tRNA(Gln) + L-Glutamine + ATP + H2O (R03905, EC 6.3.5.7). Catalysed by aspartyl-tRNA(Asn)/glutamyl-tRNA(Gln) amidotransferase subunit A: gatA (H3Z74_06935); aspartyl-tRNA(Asn)/glutamyl-tRNA(Gln) amidotransferase subunit B: gatB (H3Z74_06945); aspartyl-tRNA(Asn)/glutamyl-tRNA(Gln) amidotransferase subunit C: gatC (H3Z74_06930).
* 3'-CMP <=> Cytidine. 3'-CMP + H2O <=> Cytidine + Orthophosphate (R02370, EC 3.1.3.6). Catalysed by 5'/3'-nucleotidase: surE.
* 3-Hydroxyisovaleryl-CoA <=> 3-Methylcrotonyl-CoA. 3-Hydroxyisovaleryl-CoA <=> 3-Methylcrotonyl-CoA + H2O (R04137, EC 4.2.1.17). Catalysed by enoyl-CoA hydratase: H3Z74_13695.
* Globoside <=> alpha-D-Galactosyl-(1->4)-beta-D-galactosyl-(1->4)-beta-D-glucosyl-(1<->1)-ceramide. alpha-D-Galactosyl-(1->4)-beta-D-galactosyl-(1->4)-beta-D-glucosyl-(1<->1)-ceramide + N-Acetyl-D-galactosamine <=> Globoside + H2O (R04184, EC 3.2.1.52). Catalysed by hexosaminidase: H3Z74_19505.
* alpha-D-Galactosyl-(1->4)-beta-D-galactosyl-(1->4)-beta-D-glucosyl-(1<->1)-ceramide <=> Lactosylceramide. alpha-D-Galactosyl-(1->4)-beta-D-galactosyl-(1->4)-beta-D-glucosyl-(1<->1)-ceramide + H2O <=> D-Galactose + Lactosylceramide (R03618, EC 3.2.1.22). Catalysed by alpha-galactosidase: H3Z74_00375, H3Z74_23435.
* (2S,3S)-3-Hydroxy-2-methylbutanoyl-CoA <=> 2-Methylbut-2-enoyl-CoA. (2S,3S)-3-Hydroxy-2-methylbutanoyl-CoA <=> 2-Methylbut-2-enoyl-CoA + H2O (R04204, EC 4.2.1.17). Catalysed by enoyl-CoA hydratase: H3Z74_13695.
* 2-Methylbut-2-enoyl-CoA <=> (S)-2-Methylbutanoyl-CoA. (S)-2-Methylbutanoyl-CoA + Acceptor <=> 2-Methylbut-2-enoyl-CoA + Reduced acceptor (R03172, EC 1.3.8.7). Catalysed by acyl-CoA dehydrogenase: H3Z74_06285, H3Z74_11000, H3Z74_19195.
* O-1-Alk-1-enyl-2-acyl-sn-glycero-3-phosphoethanolamine <=> 1-Alkenyl-2-acylglycerol. O-1-Alk-1-enyl-2-acyl-sn-glycero-3-phosphoethanolamine + H2O <=> 1-Alkenyl-2-acylglycerol + Ethanolamine phosphate (R07381, EC 3.1.4.3). Catalysed by phospholipase C: H3Z74_02655.
* N-Acetyl-D-galactosaminyl-(N-acetylneuraminyl)-D-galactosyl-D-glucosylceramide <=> GM3. N-Acetyl-D-galactosaminyl-(N-acetylneuraminyl)-D-galactosyl-D-glucosylceramide + H2O <=> GM3 + N-Acetyl-D-galactosamine (R04586, EC 3.2.1.52). Catalysed by hexosaminidase: H3Z74_19505.
* Phenylpropanoate <=> cis-3-(Carboxy-ethyl)-3,5-cyclo-hexadiene-1,2-diol. Phenylpropanoate + Oxygen + NADH + H+ <=> cis-3-(Carboxy-ethyl)-3,5-cyclo-hexadiene-1,2-diol + NAD+ (R06782, EC 1.14.12.19). Catalysed by 3-phenylpropionate/trans-cinnamate dioxygenase ferredoxin reductase component: H3Z74_04165.
* 5-Hydroxyindoleacetaldehyde <=> 5-Hydroxyindoleacetate. 5-Hydroxyindoleacetaldehyde + NAD+ + H2O <=> 5-Hydroxyindoleacetate + H+ + NADH (R04903, EC 1.2.1.3). Catalysed by aldehyde dehydrogenase (NAD+): H3Z74_12020.
* L-Selenocystathionine <=> Selenohomocysteine. L-Selenocystathionine + H2O <=> Selenohomocysteine + Ammonia + Pyruvate (R04941, EC 4.4.1.13). Catalysed by cysteine-S-conjugate beta-lyase: metC; cysteine-S-conjugate beta-lyase: H3Z74_17550.
* Selenohomocysteine <=> L-Selenomethionine. Selenohomocysteine + 5-Methyltetrahydropteroyltri-L-glutamate <=> L-Selenomethionine + Tetrahydropteroyltri-L-glutamate (R09365, EC 2.1.1.13, 2.1.1.14). Catalysed by 5-methyltetrahydrofolate--homocysteine methyltransferase: metH, H3Z74_11480; 5-methyltetrahydropteroyltriglutamate--homocysteine methyltransferase: metE.
* L-Selenomethionine <=> Methaneselenol. L-Selenomethionine + H2O <=> Methaneselenol + Ammonia + 2-Oxobutanoate (R04770, EC 4.4.1.11). Catalysed by methionine-gamma-lyase: H3Z74_22555.
* L-Selenomethionine <=> Selenomethionyl-tRNA(Met). ATP + L-Selenomethionine + tRNA(Met) <=> AMP + Diphosphate + Selenomethionyl-tRNA(Met) (R04773, EC 6.1.1.10). Catalysed by methionyl-tRNA synthetase: H3Z74_09135.
* D-Urobilinogen <=> Bilirubin beta-diglucuronide. Bilirubin beta-diglucuronide + 2 H2O + 3 Reduced acceptor <=> D-Urobilinogen + 2 D-Glucuronate + 3 Acceptor (R04979, EC 3.2.1.31). Catalysed by beta-glucuronidase: H3Z74_00425.
* GA2 <=> Lactosylceramide. GA2 + H2O <=> Lactosylceramide + N-Acetyl-D-galactosamine (R03492, EC 3.2.1.52). Catalysed by hexosaminidase: H3Z74_19505.
* Guanosine 3'-phosphate <=> Guanosine. Guanosine 3'-phosphate + H2O <=> Guanosine + Orthophosphate (R02148, EC 3.1.3.6). Catalysed by 5'/3'-nucleotidase: surE.
* trans-3-Chloroacrylic acid <=> trans-3-Chloroallyl aldehyde. trans-3-Chloroallyl aldehyde + H2O <=> trans-3-Chloroacrylic acid + 2 H+ (R05237, EC 1.2.1.3). Catalysed by aldehyde dehydrogenase (NAD+): H3Z74_12020.
* trans-3-Chloroallyl aldehyde <=> trans-3-Chloro-2-propene-1-ol. trans-3-Chloro-2-propene-1-ol + NAD+ <=> trans-3-Chloroallyl aldehyde + NADH + H+ (R05233, EC 1.1.1.1). Catalysed by S-(hydroxymethyl)glutathione dehydrogenase / alcohol dehydrogenase: H3Z74_06805, H3Z74_10995.
* trans-3-Chloro-2-propene-1-ol <=> trans-1,3-Dichloropropene. trans-1,3-Dichloropropene + H2O <=> trans-3-Chloro-2-propene-1-ol + Hydrochloric acid (R05367, EC 3.8.1.5). Catalysed by haloalkane dehalogenase: H3Z74_04025, H3Z74_11880, H3Z74_20070.
* cis-3-Chloroacrylic acid <=> cis-3-Chloroallyl aldehyde. cis-3-Chloroallyl aldehyde + H2O <=> cis-3-Chloroacrylic acid + 2 H+ (R05238, EC 1.2.1.3). Catalysed by aldehyde dehydrogenase (NAD+): H3Z74_12020.
* cis-3-Chloroallyl aldehyde <=> cis-3-Chloro-2-propene-1-ol. cis-3-Chloro-2-propene-1-ol + NAD+ <=> cis-3-Chloroallyl aldehyde + NADH + H+ (R05234, EC 1.1.1.1). Catalysed by S-(hydroxymethyl)glutathione dehydrogenase / alcohol dehydrogenase: H3Z74_06805, H3Z74_10995.
* cis-3-Chloro-2-propene-1-ol <=> cis-1,3-Dichloropropene. cis-1,3-Dichloropropene + H2O <=> cis-3-Chloro-2-propene-1-ol + Hydrochloric acid (R05368, EC 3.8.1.5). Catalysed by haloalkane dehalogenase: H3Z74_04025, H3Z74_11880, H3Z74_20070.
* Chloroacetic acid <=> Chloroacetaldehyde. Chloroacetaldehyde + NAD+ + H2O <=> Chloroacetic acid + NADH + H+ (R05286, EC 1.2.1.3). Catalysed by aldehyde dehydrogenase (NAD+): H3Z74_12020.
* 2-Chloroethanol <=> 1,2-Dichloroethane. 1,2-Dichloroethane + H2O <=> 2-Chloroethanol + Hydrochloric acid (R05284, EC 3.8.1.5). Catalysed by haloalkane dehalogenase: H3Z74_04025, H3Z74_11880, H3Z74_20070.
* Chloroacetic acid <=> Glycolate. Chloroacetic acid + H2O <=> Glycolate + Hydrochloric acid (R05287, EC 3.8.1.2). Catalysed by 2-haloacid dehalogenase: H3Z74_15125, H3Z74_22760.
* Adipyl-CoA <=> 5-Carboxy-2-pentenoyl-CoA. Adipyl-CoA + FAD <=> 5-Carboxy-2-pentenoyl-CoA + FADH2 (R06943, EC 1.3.99.-). Catalysed by acyl-CoA dehydrogenase: H3Z74_01795, H3Z74_06270.
* cis-2-Chloro-4-carboxymethylenebut-2-en-1,4-olide <=> 2-Chloromaleylacetate. cis-2-Chloro-4-carboxymethylenebut-2-en-1,4-olide + H2O <=> 2-Chloromaleylacetate (R05511, EC 3.1.1.45). Catalysed by carboxymethylenebutenolidase: H3Z74_02595, H3Z74_05315, H3Z74_13580, H3Z74_20700.
* L-Allothreonine <=> Glycine. L-Allothreonine <=> Glycine + Acetaldehyde (R06171, EC 4.1.2.48). Catalysed by threonine aldolase: H3Z74_19825.
* 15(S)-HPETE <=> Arachidonate. Arachidonate + Oxygen <=> 15(S)-HPETE (R01593, EC 1.13.11.33). Catalysed by arachidonate 15-lipoxygenase: H3Z74_06555.
* 1-(1-Alkenyl)-sn-glycero-3-phosphoethanolamine <=> O-1-Alk-1-enyl-2-acyl-sn-glycero-3-phosphoethanolamine. O-1-Alk-1-enyl-2-acyl-sn-glycero-3-phosphoethanolamine + H2O <=> 1-(1-Alkenyl)-sn-glycero-3-phosphoethanolamine + Carboxylate (R07379, EC 3.1.1.4). Catalysed by phospholipase A1/A2: H3Z74_21285.
* 4-Fluoromuconolactone <=> 2-Maleylacetate. 4-Fluoromuconolactone + H2O <=> 2-Maleylacetate + Hydrofluoric acid (R08121, EC 3.1.1.45). Catalysed by carboxymethylenebutenolidase: H3Z74_02595, H3Z74_05315, H3Z74_13580, H3Z74_20700.
* Linamarin <=> Acetone cyanohydrin. Linamarin + H2O <=> Acetone cyanohydrin + beta-D-Glucose (R10040, EC 3.2.1.21). Catalysed by beta-glucosidase: H3Z74_06780, H3Z74_15835, H3Z74_16935, H3Z74_18705, H3Z74_19590; beta-glucosidase: H3Z74_00455, H3Z74_00615, H3Z74_00810, H3Z74_11165.
* (S)-2-Aminobutanoate <=> 2-Oxobutanoate. (S)-2-Aminobutanoate + 2-Oxoglutarate <=> 2-Oxobutanoate + L-Glutamate (R10991, EC 2.6.1.42). Catalysed by branched-chain amino acid aminotransferase: H3Z74_11725.
* (S)-2-Aminobutanoate <=> gamma-L-Glutamyl-L-2-aminobutyrate. ATP + L-Glutamate + (S)-2-Aminobutanoate <=> ADP + Orthophosphate + gamma-L-Glutamyl-L-2-aminobutyrate (R10993, EC 6.3.2.2). Catalysed by glutamate---cysteine ligase: H3Z74_03060.
* Acyl-[acyl-carrier protein] <=> Acyl phosphate. Acyl-[acyl-carrier protein] + Orthophosphate <=> Acyl phosphate + Acyl-carrier protein (R12240, EC 2.3.1.274). Catalysed by phosphate acyltransferase: plsX (H3Z74_21365).
* Daidzin <=> Daidzein. Daidzin + H2O <=> Daidzein + beta-D-Glucose (R13051, EC 3.2.1.21). Catalysed by beta-glucosidase: H3Z74_06780, H3Z74_15835, H3Z74_16935, H3Z74_18705, H3Z74_19590; beta-glucosidase: H3Z74_00455, H3Z74_00615, H3Z74_00810, H3Z74_11165.
* 2-Aminoethylphosphonate <=> Phosphonoacetaldehyde. 2-Aminoethylphosphonate + Oxygen + H2O <=> Phosphonoacetaldehyde + Ammonia + Hydrogen peroxide (R13389, EC 1.5.3.27). Catalysed by 2-(methylaminoethyl)phosphonate oxidase: H3Z74_03730.
* Acyl-[acyl-carrier protein] + Malonyl-[acyl-carrier protein] <=> 3-Oxoacyl-[acyl-carrier protein] + CO2 + Acyl-carrier protein (R02768, EC 2.3.1.179). Catalysed by 3-oxoacyl-[acyl-carrier-protein] synthase II: fabF.
* 1,3,4,6-Tetrachloro-1,4-cyclohexadiene + H2O <=> 2,4,5-Trichloro-2,5-cyclohexadiene-1-ol + Hydrochloric acid (R05369, EC 3.8.1.5). Catalysed by haloalkane dehalogenase: H3Z74_04025, H3Z74_11880, H3Z74_20070.
* 2,4,5-Trichloro-2,5-cyclohexadiene-1-ol + H2O <=> 2,5-Dichloro-2,5-cyclohexadiene-1,4-diol + Hydrochloric acid (R05370, EC 3.8.1.5). Catalysed by haloalkane dehalogenase: H3Z74_04025, H3Z74_11880, H3Z74_20070.

[Other genes on the map]
* petA (H3Z74_14655): ubiquinol-cytochrome c reductase iron-sulfur subunit [K00411; EC 7.1.1.8]
* H3Z74_14650: cytochrome b N-terminal domain-containing protein [K00412]
* H3Z74_14645: cytochrome c1 [K00413]
* H3Z74_14900: F0F1 ATP synthase subunit A [K02108]
* H3Z74_14885: hypothetical protein [K02109]
* H3Z74_14890: ATPase [K02109]
* H3Z74_14895: F0F1 ATP synthase subunit C [K02110]
* H3Z74_13595: F0F1 ATP synthase subunit alpha [K02111; EC 7.1.2.2, 7.2.2.1]
* atpD (H3Z74_13605): F0F1 ATP synthase subunit beta [K02112; EC 7.1.2.2, 7.2.2.1]
* H3Z74_13590: F0F1 ATP synthase subunit delta [K02113]
* H3Z74_13610: ATP synthase F1 subunit epsilon [K02114]
* H3Z74_13600: F0F1 ATP synthase subunit gamma [K02115]
* H3Z74_19105: cytochrome c oxidase assembly protein [K02258]
* ctaD (H3Z74_19050): cytochrome c oxidase subunit I [K02274; EC 7.1.1.9]
* coxB (H3Z74_19045): cytochrome c oxidase subunit II [K02275; EC 7.1.1.9]
* H3Z74_19110: cytochrome c oxidase subunit 3 [K02276; EC 7.1.1.9]
* cyoC (H3Z74_13010): cytochrome o ubiquinol oxidase subunit III [K02299]
* cyoD (H3Z74_13005): cytochrome o ubiquinol oxidase subunit IV [K02300]
* mtgA (H3Z74_07380): monofunctional biosynthetic peptidoglycan transglycosylase [K03814; EC 2.4.99.28]
* H3Z74_04190: NAD(P)/FAD-dependent oxidoreductase [K03885; EC 1.6.5.9]
* H3Z74_15460: transglycosylase domain-containing protein [K05366; EC 2.4.99.28, 3.4.16.4]
* H3Z74_19830: PBP1A family penicillin-binding protein [K05366; EC 2.4.99.28, 3.4.16.4]
* H3Z74_20595: PBP1A family penicillin-binding protein [K05366; EC 2.4.99.28, 3.4.16.4]
* pbpC (H3Z74_20485): penicillin-binding protein 1C [K05367; EC 2.4.99.28]
* mrdA (H3Z74_08460): penicillin-binding protein 2 [K05515; EC 3.4.16.4]
* H3Z74_09150: D-alanyl-D-alanine carboxypeptidase [K07258; EC 3.4.16.4]
* dacB (H3Z74_05250): D-alanyl-D-alanine carboxypeptidase/D-alanyl-D-alanine-endopeptidase [K07259; EC 3.4.16.4, 3.4.21.-]
* H3Z74_11390: M15 family metallopeptidase [K07260; EC 3.4.17.14]
* H3Z74_18120: c-type cytochrome [K08738]
* H3Z74_23035: cytochrome c family protein [K08738]
* H3Z74_19870: LLM class flavin-dependent oxidoreductase [K26058; EC 1.14.14.181]
* H3Z74_04930: NAD(P)H-binding protein [K28561; EC 1.-.-.-]

[Modules complete in this genome]
* Valine/isoleucine biosynthesis, pyruvate => valine / 2-oxobutanoate => isoleucine (M00019)
* Serine biosynthesis, glycerate-3P => serine (M00020)
* Cysteine biosynthesis, serine => cysteine (M00021)
* Phenylalanine biosynthesis, chorismate => phenylpyruvate => phenylalanine (M00024)
* Tetrahydrofolate biosynthesis, GTP => THF (M00126)
* Histidine biosynthesis, PRPP => histidine (M00026)
* Ornithine biosynthesis, glutamate => ornithine (M00028)
* De novo purine biosynthesis, PRPP + glutamine => IMP (M00048)
* Adenine ribonucleotide biosynthesis, IMP => ADP,ATP (M00049)
* Pyrimidine ribonucleotide biosynthesis, UMP => UDP/UTP,CDP/CTP (M00052)
* Polyamine biosynthesis, arginine => ornithine => putrescine (M00134)
* Deoxyribonucleotide biosynthesis, ADP/GDP/CDP/UDP => dATP/dGTP/dCTP/dUTP (M00053)
* Methionine salvage pathway (M00034)
* Tyrosine biosynthesis, chorismate => arogenate => tyrosine (M00040)
* beta-Oxidation, acyl-CoA synthesis (M00086)
* Glucuronate degradation, glucuronate => pyruvate + glyceraldehyde-3P (M00061)
* NADH:quinone oxidoreductase, prokaryotes (M00144)
* Succinate dehydrogenase, prokaryotes (M00149)
* Citrate cycle, first carbon oxidation, oxaloacetate => 2-oxoglutarate (M00010)
* Citrate cycle, second carbon oxidation, 2-oxoglutarate => oxaloacetate (M00011)
* Glyoxylate cycle (M00012)
* Pentose phosphate pathway (Pentose phosphate cycle) (M00004)
* PRPP biosynthesis, ribose-5P => PRPP (M00005)
* Pentose phosphate pathway, oxidative phase, glucose-6P => ribulose-5P (M00006)
* NAD biosynthesis, aspartate => quinolinate => NAD (M00115)
* Pentose phosphate pathway, non-oxidative phase, fructose-6P => ribose-5P (M00007)
* Entner-Doudoroff pathway, glucose-6P => glyceraldehyde-3P + pyruvate (M00008)
* Citrate cycle (TCA cycle, Krebs cycle) (M00009)
* Proline biosynthesis, glutamate => proline (M00015)
* Lysine biosynthesis, succinyl-DAP pathway, aspartate => lysine (M00016)
* Threonine biosynthesis, aspartate => homoserine => threonine (M00018)
* Biotin biosynthesis, pimeloyl-ACP/CoA => biotin (M00123)
* Lycopene biosynthesis, geranylgeranyl-PP => lycopene (M00097)
* Propanoyl-CoA metabolism, propanoyl-CoA => succinyl-CoA (M00741)
* Cytochrome bc1 complex respiratory unit (M00151)
* Cytochrome c oxidase, prokaryotes (M00155)
* Glycine cleavage system (M00621)
* Cytochrome o ubiquinol oxidase (M00417)
* Assimilatory nitrate reduction, nitrate => ammonia (M00531)
* Isoleucine biosynthesis, threonine => 2-oxobutanoate => isoleucine (M00570)
* F-type ATPase, prokaryotes and chloroplasts (M00157)
* Leucine biosynthesis, 2-oxoisovalerate => 2-oxoisocaproate (M00432)
* Fatty acid biosynthesis, initiation (M00082)
* Fatty acid biosynthesis, elongation (M00083)
* CAM (Crassulacean acid metabolism), dark (M00168)
* Pyruvate oxidation, pyruvate => acetyl-CoA (M00307)
* beta-Oxidation (M00087)
* Phosphatidylethanolamine (PE) biosynthesis, PA => PS => PE (M00093)
* CAM (Crassulacean acid metabolism), light (M00169)
* Arginine biosynthesis, ornithine => arginine (M00844)
* Lipoic acid biosynthesis, plants and bacteria, octanoyl-ACP => dihydrolipoyl-E2/H (M00881)
* Molybdenum cofactor biosynthesis, GTP => molybdenum cofactor (M00880)
* Pyrimidine deoxyribonucleotide biosynthesis, UDP => dTTP (M00938)
* Proline degradation, proline => glutamate (M00970)
* UDP-GlcNAc biosynthesis, prokaryotes, Fru-6P => UDP-GlcNAc (M00909)
* Adenine ribonucleotide degradation, AMP => Urate (M00958)
* UDP-MurNAc biosynthesis, Fru-6P => UDP-MurNAc (M00995)
* UDP-Xyl/L-Ara biosynthesis, UDP-Glc => UDP-Xyl => UDP-L-Ala (M00997)
* UDP-GlcA/GalA biosynthesis, UDP-Glc => UDP-GlcA => UDP-GalA (M00999)
* UDP-ManNAcA biosynthesis, UDP-GlcNAc => UDP-ManNAcA (M01014)
* Zeaxanthin biosynthesis, lycopene => beta-carotene => zeaxanthin (M01045)
* GDP-Man biosynthesis, Fru-6P => GDP-Man (M01000)

[Related pathways]
* Glycolysis / Gluconeogenesis; Citrate cycle (TCA cycle); Pentose phosphate pathway; Pentose and glucuronate interconversions; Fructose and mannose metabolism; Galactose metabolism; Ascorbate and aldarate metabolism; Fatty acid biosynthesis; Fatty acid degradation; Steroid biosynthesis; Ubiquinone and other terpenoid-quinone biosynthesis; Oxidative phosphorylation; Arginine biosynthesis; Purine metabolism; Pyrimidine metabolism; Alanine, aspartate and glutamate metabolism; Glycine, serine and threonine metabolism; Monobactam biosynthesis; Cysteine and methionine metabolism; Valine, leucine and isoleucine degradation; Valine, leucine and isoleucine biosynthesis; Lysine biosynthesis; Lysine degradation; Penicillin and cephalosporin biosynthesis; Arginine and proline metabolism; Carbapenem biosynthesis; Histidine metabolism; Tyrosine metabolism; Phenylalanine metabolism; Chlorocyclohexane and chlorobenzene degradation; Benzoate degradation; Fluorobenzoate degradation; Tryptophan metabolism; Phenylalanine, tyrosine and tryptophan biosynthesis; Novobiocin biosynthesis; beta-Alanine metabolism; Taurine and hypotaurine metabolism; Phosphonate and phosphinate metabolism; Selenocompound metabolism; Cyanoamino acid metabolism; D-Amino acid metabolism; Glutathione metabolism; Starch and sucrose metabolism; Other glycan degradation; Other types of O-glycan biosynthesis; Mannose type O-glycan biosynthesis; Amino sugar and nucleotide sugar metabolism; Streptomycin biosynthesis; Polyketide sugar unit biosynthesis; Acarbose and validamycin biosynthesis; O-Antigen nucleotide sugar biosynthesis; Exopolysaccharide biosynthesis; Peptidoglycan biosynthesis; Teichoic acid biosynthesis; Glycerolipid metabolism; Inositol phosphate metabolism; Glycerophospholipid metabolism; Ether lipid metabolism; Arachidonic acid metabolism; alpha-Linolenic acid metabolism; Sphingolipid metabolism; Pyruvate metabolism; Dioxin degradation; Xylene degradation; Toluene degradation; Chloroalkane and chloroalkene degradation; Naphthalene degradation; Aminobenzoate degradation; Glyoxylate and dicarboxylate metabolism; Nitrotoluene degradation; Propanoate metabolism; Styrene degradation; Butanoate metabolism; C5-Branched dibasic acid metabolism; One carbon pool by folate; Methane metabolism; Thiamine metabolism; Riboflavin metabolism; Vitamin B6 metabolism; Nicotinate and nicotinamide metabolism; Pantothenate and CoA biosynthesis; Biotin metabolism; Lipoic acid metabolism; Folate biosynthesis; Porphyrin metabolism; Terpenoid backbone biosynthesis; Limonene degradation; Carotenoid biosynthesis; Pinene, camphor and geraniol degradation; Nitrogen metabolism; Sulfur metabolism; Caprolactam degradation; Degradation of flavonoids; Biosynthesis of various plant secondary metabolites; Biosynthesis of unsaturated fatty acids; Biosynthesis of vancomycin group antibiotics
